Path2Models BMID000000141048: Citrate cycle (TCA cycle)
Organism: Yersinia pestis (strain Z176003)
25 reactions and 31 genes.
The model assigns no subsystems; reactions are grouped by the KEGG pathway of their KEGG reaction, so a group may be only a fragment of its pathway. Arrows are two-way because the pipeline did not curate directions.

1. oxalosuccinate carboxy-lyase (2-oxoglutarate-forming), EC 1.1.1.41, 1.1.1.42, 4.1.1.-
   H(+) + oxalatosuccinate(3-) <=> CO(2) + 2-oxoglutarate  (intracellular)
   Genes: YPZ3_2051
   KEGG R00268

2. R00621, EC 1.2.4.2
   2 H(+) + 2-oxoglutarate + Thiamine diphosphate <=> CO(2) + 3-Carboxy-1-hydroxypropyl-ThPP  (intracellular)
   Genes: YPZ3_1010 or YPZ3_1011 or YPZ3_3014 or YPZ3_3458
   KEGG R00621

3. R03316, EC 1.2.4.2
   [Dihydrolipoyllysine-residue succinyltransferase] S-succinyldihydrolipoyllysine + Thiamine diphosphate <=> 3-Carboxy-1-hydroxypropyl-ThPP + Enzyme N6-(lipoyl)lysine  (intracellular)
   Genes: YPZ3_1010 or YPZ3_1011 or YPZ3_3014 or YPZ3_3458
   KEGG R03316

4. R03270, EC 1.2.4.1
   H(+) + [Dihydrolipoyllysine-residue acetyltransferase] S-acetyldihydrolipoyllysine + Thiamine diphosphate <=> 2-Hydroxyethyl-ThPP + Enzyme N6-(lipoyl)lysine  (intracellular)
   Genes: YPZ3_3016 or YPZ3_3014 or YPZ3_3015 or YPZ3_3458
   KEGG R03270

5. pyruvate:thiamin diphosphate acetaldehydetransferase (decarboxylating), EC 1.2.4.1, 2.2.1.6, 4.1.1.1
   H(+) + H(+) + pyruvate + Thiamine diphosphate <=> CO(2) + 2-Hydroxyethyl-ThPP  (intracellular)
   Genes: YPZ3_3016 or YPZ3_0519 or YPZ3_0520 or YPZ3_1577 or YPZ3_1578 or YPZ3_3442 or YPZ3_3014 or YPZ3_3015 or YPZ3_3458
   KEGG R00014

6. ATP:oxaloacetate carboxy-lyase (transphosphorylating;phosphoenolpyruvate-forming), EC 4.1.1.49
   CO(2) + ADP + phosphoenolpyruvate <=> ATP + oxaloacetate  (intracellular)
   Genes: YPZ3_0118 or YPZ3_3468
   KEGG R00341

7. acetyl-CoA:oxaloacetate C-acetyltransferase (thioester-hydrolysing), EC 2.3.3.1, 2.3.3.3, 4.1.3.7
   H2O + acetyl-CoA(4-) + oxaloacetate <=> H(+) + CoA + citrate  (intracellular)
   Genes: YPZ3_1006
   KEGG R00351

8. citrate hydro-lyase (cis-aconitate-forming), EC 4.2.1.3, 4.2.1.4
   H2O + cis-aconitate(3-) <=> citrate  (intracellular)
   Genes: YPZ3_1632 or YPZ3_3012
   KEGG R01325

9. acetyl-CoA:oxaloacetate C-acetyltransferase [(pro-S)-carboxymethyl-forming, ADP-phosphorylating], EC 2.3.3.8, 4.1.3.6
   CoA + citrate + ATP <=> acetyl-CoA(4-) + oxaloacetate + ADP + phosphate  (intracellular)
   Genes: YPZ3_1006
   KEGG R00352

10. acetyl-CoA:enzyme N6-(dihydrolipoyl)lysine S-acetyltransferase, EC 2.3.1.12
   dihydrolipoylprotein + acetyl-CoA(4-) <=> CoA + [Dihydrolipoyllysine-residue acetyltransferase] S-acetyldihydrolipoyllysine  (intracellular)
   Genes: YPZ3_3015 or YPZ3_3014 or YPZ3_3016 or YPZ3_3458
   KEGG R02569

11. pyruvate:ferredoxin 2-oxidoreductase (CoA-acetylating), EC 1.2.7.-, 1.2.7.1
   H(+) + CO(2) + reduced ferredoxin + acetyl-CoA(4-) <=> CoA + oxidized ferredoxin + pyruvate  (intracellular)
   Genes: YPZ3_1263 or YPZ3_3014 or YPZ3_3015 or YPZ3_3016 or YPZ3_3458 or YPZ3_1543
   KEGG R01196

12. 2-oxoglutarate:ferredoxin oxidoreductase (decarboxylating), EC 1.2.7.3
   2 H(+) + CO(2) + 2 reduced ferredoxin + succinyl-CoA(5-) <=> CoA + 2 oxidized ferredoxin + 2-oxoglutarate  (intracellular)
   Genes: YPZ3_1010 or YPZ3_1011 or YPZ3_3014 or YPZ3_3458
   KEGG R01197

13. Isocitrate:NAD+ oxidoreductase (decarboxylating), EC 1.1.1.286, 1.1.1.41
   NAD(+) + isocitrate(3-) <=> NADH(2-) + CO(2) + 2-oxoglutarate  (intracellular)
   Genes: YPZ3_2051
   KEGG R00709

14. GTP:oxaloacetate carboxy-lyase (adding GTP;phosphoenolpyruvate-forming), EC 4.1.1.32
   H(+) + oxaloacetate + GTP <=> CO(2) + GDP(2-) + phosphoenolpyruvate  (intracellular)
   Genes: YPZ3_0118 or YPZ3_3468
   KEGG R00431

15. ITP:oxaloacetate carboxy-lyase (adding ITP; phosphoenolpyruvate-forming), EC 4.1.1.32, 4.1.1.49
   H(+) + CO(2) + phosphoenolpyruvate + IDP <=> ITP(3-) + oxaloacetate  (intracellular)
   Genes: YPZ3_0118 or YPZ3_3468
   KEGG R00726

16. Succinate:CoA ligase (IDP-forming), EC 6.2.1.4
   H(+) + phosphate + IDP + succinyl-CoA(5-) <=> CoA + succinate(2-) + ITP(3-)  (intracellular)
   Genes: YPZ3_1012 or YPZ3_1013
   KEGG R00727

17. Succinate:CoA ligase (ADP-forming), EC 6.2.1.4, 6.2.1.5
   ADP + phosphate + succinyl-CoA(5-) <=> CoA + succinate(2-) + ATP  (intracellular)
   Genes: YPZ3_1012 or YPZ3_1013
   KEGG R00405

18. Succinate:CoA ligase (GDP-forming), EC 6.2.1.4
   H(+) + CoA + succinate(2-) + GTP <=> GDP(2-) + phosphate + succinyl-CoA(5-)  (intracellular)
   Genes: YPZ3_1012 or YPZ3_1013
   KEGG R00432

19. succinyl-CoA:enzyme N6-(dihydrolipoyl)lysine S-succinyltransferase, EC 2.3.1.61
   dihydrolipoylprotein + succinyl-CoA(5-) <=> CoA + [Dihydrolipoyllysine-residue succinyltransferase] S-succinyldihydrolipoyllysine  (intracellular)
   Genes: YPZ3_1011 or YPZ3_1010 or YPZ3_3014 or YPZ3_3458
   KEGG R02570

20. Succinate:ubiquinone oxidoreductase, EC 1.3.5.1
   succinate(2-) + Ubiquinone <=> Ubiquinol + fumarate(2-)  (intracellular)
   Genes: YPZ3_0357 or YPZ3_0358 or YPZ3_0359 or YPZ3_0360 or YPZ3_1007 or YPZ3_1008 or YPZ3_1009
   KEGG R02164

21. (S)-malate hydro-lyase (fumarate-forming), EC 4.2.1.2
   H2O + fumarate(2-) <=> (S)-malate  (intracellular)
   Genes: YPZ3_1594 or YPZ3_2937
   KEGG R01082

22. (S)-malate:NAD+ oxidoreductase, EC 1.1.1.299, 1.1.1.37, 1.1.1.38
   H(+) + NADH(2-) + oxaloacetate <=> NAD(+) + (S)-malate  (intracellular)
   Genes: YPZ3_3246
   KEGG R00342

23. enzyme N6-(dihydrolipoyl)lysine:NAD+ oxidoreductase, EC 1.8.1.4
   H(+) + NADH(2-) + Enzyme N6-(lipoyl)lysine <=> dihydrolipoylprotein + NAD(+)  (intracellular)
   Genes: YPZ3_3014 or YPZ3_3458 or YPZ3_1010 or YPZ3_1011 or YPZ3_3015 or YPZ3_3016
   KEGG R07618

24. Isocitrate:NADP+ oxidoreductase, EC 1.1.1.42
   H(+) + oxalatosuccinate(3-) + NADPH <=> NADP(+) + isocitrate(3-)  (intracellular)
   Genes: YPZ3_2051
   KEGG R01899

25. isocitrate hydro-lyase (cis-aconitate-forming), EC 4.2.1.3
   H2O + cis-aconitate(3-) <=> isocitrate(3-)  (intracellular)
   Genes: YPZ3_1632 or YPZ3_3012
   KEGG R01900

Genes: YPZ3_3016, YPZ3_0519, YPZ3_0520, YPZ3_1577, YPZ3_1578, YPZ3_3442, YPZ3_3014, YPZ3_3015, YPZ3_3458, YPZ3_1010, YPZ3_1011, YPZ3_0118, YPZ3_3468, YPZ3_1012, YPZ3_1013, YPZ3_2051, YPZ3_1594, YPZ3_2937, YPZ3_1632, YPZ3_3012, YPZ3_1006, YPZ3_3246, YPZ3_1263, YPZ3_1543, YPZ3_0357, YPZ3_0358, YPZ3_0359, YPZ3_0360, YPZ3_1007, YPZ3_1008, YPZ3_1009